A KEGG organism pathway
Organism: Enterobacteriaceae bacterium bta3-1 (Prokaryotes > Bacteria > Enterobacteria > unclassified Enterobacteriaceae)
Projected from a reference pathway through KEGG orthologs, so not all of it need apply to this organism.
Only part of this genome's gene assignments is listed here.

Reaction sequence 1 (genes listed for only part of it)
(1) Acetyl-[acyl-carrier protein] + Malonyl-[acyl-carrier protein] => Acetoacetyl-[acp]. Acetyl-[acyl-carrier protein] + Malonyl-[acyl-carrier protein] <=> Acetoacetyl-[acp] + CO2 + Acyl-carrier protein (R04355, EC 2.3.1.179, 2.3.1.41). Catalysed by 3-oxoacyl-[acyl-carrier-protein] synthase I: F652_1975; 3-oxoacyl-[acyl-carrier-protein] synthase II: F652_1636.
(2) Acetoacetyl-[acp] <=> (3R)-3-Hydroxybutanoyl-[acyl-carrier protein]. Reaction R04533.
(3) (3R)-3-Hydroxybutanoyl-[acyl-carrier protein] <=> But-2-enoyl-[acyl-carrier protein]. (3R)-3-Hydroxybutanoyl-[acyl-carrier protein] <=> But-2-enoyl-[acyl-carrier protein] + H2O (R04428, EC 4.2.1.59). Catalysed by 3-hydroxyacyl-[acyl-carrier protein] dehydratase / trans-2-decenoyl-[acyl-carrier protein] isomerase: F652_740; 3-hydroxyacyl-[acyl-carrier-protein] dehydratase: F652_2467.
(4) But-2-enoyl-[acyl-carrier protein] <=> Butyryl-[acp]. Butyryl-[acp] + NAD+ <=> But-2-enoyl-[acyl-carrier protein] + NADH + H+ (R04429, EC 1.3.1.9). Catalysed by enoyl-[acyl-carrier protein] reductase I: F652_1528. Alternatively: Butyryl-[acp] + NADP+ <=> But-2-enoyl-[acyl-carrier protein] + NADPH + H+ (R04430, EC 1.3.1.10). Catalysed by enoyl-[acyl-carrier protein] reductase I: F652_1528.
(5) Butyryl-[acp] + Malonyl-[acyl-carrier protein] => 3-Oxohexanoyl-[acp]. Butyryl-[acp] + Malonyl-[acyl-carrier protein] <=> 3-Oxohexanoyl-[acp] + CO2 + Acyl-carrier protein (R04952, EC 2.3.1.179, 2.3.1.41). Catalysed by 3-oxoacyl-[acyl-carrier-protein] synthase I: F652_1975; 3-oxoacyl-[acyl-carrier-protein] synthase II: F652_1636.
(6) 3-Oxohexanoyl-[acp] <=> (3R)-3-Hydroxyhexanoyl-[acyl-carrier protein]. Reaction R04953.
(7) (3R)-3-Hydroxyhexanoyl-[acyl-carrier protein] <=> trans-Hex-2-enoyl-[acp]. (3R)-3-Hydroxyhexanoyl-[acyl-carrier protein] <=> trans-Hex-2-enoyl-[acp] + H2O (R04954, EC 4.2.1.59). Catalysed by 3-hydroxyacyl-[acyl-carrier protein] dehydratase / trans-2-decenoyl-[acyl-carrier protein] isomerase: F652_740; 3-hydroxyacyl-[acyl-carrier-protein] dehydratase: F652_2467.
(8) trans-Hex-2-enoyl-[acp] <=> Hexanoyl-[acp]. Hexanoyl-[acp] + NAD+ <=> trans-Hex-2-enoyl-[acp] + NADH + H+ (R04955, EC 1.3.1.9). Catalysed by enoyl-[acyl-carrier protein] reductase I: F652_1528. Alternatively: Hexanoyl-[acp] + NADP+ <=> trans-Hex-2-enoyl-[acp] + NADPH + H+ (R04956, EC 1.3.1.10). Catalysed by enoyl-[acyl-carrier protein] reductase I: F652_1528.
(9) Hexanoyl-[acp] + Malonyl-[acyl-carrier protein] => 3-Oxooctanoyl-[acp]. Hexanoyl-[acp] + Malonyl-[acyl-carrier protein] <=> 3-Oxooctanoyl-[acp] + CO2 + Acyl-carrier protein (R04957, EC 2.3.1.179, 2.3.1.41). Catalysed by 3-oxoacyl-[acyl-carrier-protein] synthase I: F652_1975; 3-oxoacyl-[acyl-carrier-protein] synthase II: F652_1636.
(10) 3-Oxooctanoyl-[acp] <=> (3R)-3-Hydroxyoctanoyl-[acyl-carrier protein]. Reaction R04536.
(11) (3R)-3-Hydroxyoctanoyl-[acyl-carrier protein] <=> trans-Oct-2-enoyl-[acp]. (3R)-3-Hydroxyoctanoyl-[acyl-carrier protein] <=> trans-Oct-2-enoyl-[acp] + H2O (R04537, EC 4.2.1.59). Catalysed by 3-hydroxyacyl-[acyl-carrier protein] dehydratase / trans-2-decenoyl-[acyl-carrier protein] isomerase: F652_740; 3-hydroxyacyl-[acyl-carrier-protein] dehydratase: F652_2467.
(12) trans-Oct-2-enoyl-[acp] <=> Octanoyl-[acp]. Octanoyl-[acp] + NAD+ <=> trans-Oct-2-enoyl-[acp] + NADH + H+ (R04958, EC 1.3.1.9). Catalysed by enoyl-[acyl-carrier protein] reductase I: F652_1528. Alternatively: Octanoyl-[acp] + NADP+ <=> trans-Oct-2-enoyl-[acp] + NADPH + H+ (R04959, EC 1.3.1.10). Catalysed by enoyl-[acyl-carrier protein] reductase I: F652_1528.
(13) Octanoyl-[acp] + Malonyl-[acyl-carrier protein] => 3-Oxodecanoyl-[acp]. Octanoyl-[acp] + Malonyl-[acyl-carrier protein] <=> 3-Oxodecanoyl-[acp] + CO2 + Acyl-carrier protein (R04960, EC 2.3.1.179, 2.3.1.41). Catalysed by 3-oxoacyl-[acyl-carrier-protein] synthase I: F652_1975; 3-oxoacyl-[acyl-carrier-protein] synthase II: F652_1636.
(14) 3-Oxodecanoyl-[acp] <=> (3R)-3-Hydroxydecanoyl-[acyl-carrier protein]. Reaction R04534.
(15) (3R)-3-Hydroxydecanoyl-[acyl-carrier protein] <=> trans-Dec-2-enoyl-[acp]. (3R)-3-Hydroxydecanoyl-[acyl-carrier protein] <=> trans-Dec-2-enoyl-[acp] + H2O (R04535, EC 4.2.1.59). Catalysed by 3-hydroxyacyl-[acyl-carrier protein] dehydratase / trans-2-decenoyl-[acyl-carrier protein] isomerase: F652_740; 3-hydroxyacyl-[acyl-carrier-protein] dehydratase: F652_2467.
(16) trans-Dec-2-enoyl-[acp] <=> Decanoyl-[acp]. Decanoyl-[acp] + NAD+ <=> trans-Dec-2-enoyl-[acp] + NADH + H+ (R04961, EC 1.3.1.9). Catalysed by enoyl-[acyl-carrier protein] reductase I: F652_1528. Alternatively: Decanoyl-[acp] + NADP+ <=> trans-Dec-2-enoyl-[acp] + NADPH + H+ (R04962, EC 1.3.1.10). Catalysed by enoyl-[acyl-carrier protein] reductase I: F652_1528.
(17) Decanoyl-[acp] + Malonyl-[acyl-carrier protein] => 3-Oxododecanoyl-[acp]. Decanoyl-[acp] + Malonyl-[acyl-carrier protein] <=> 3-Oxododecanoyl-[acp] + CO2 + Acyl-carrier protein (R04963, EC 2.3.1.179, 2.3.1.41). Catalysed by 3-oxoacyl-[acyl-carrier-protein] synthase I: F652_1975; 3-oxoacyl-[acyl-carrier-protein] synthase II: F652_1636.
(18) 3-Oxododecanoyl-[acp] <=> (3R)-3-Hydroxydodecanoyl-[acyl-carrier protein]. Reaction R04964.
(19) (3R)-3-Hydroxydodecanoyl-[acyl-carrier protein] <=> trans-Dodec-2-enoyl-[acp]. (3R)-3-Hydroxydodecanoyl-[acyl-carrier protein] <=> trans-Dodec-2-enoyl-[acp] + H2O (R04965, EC 4.2.1.59). Catalysed by 3-hydroxyacyl-[acyl-carrier protein] dehydratase / trans-2-decenoyl-[acyl-carrier protein] isomerase: F652_740; 3-hydroxyacyl-[acyl-carrier-protein] dehydratase: F652_2467.
(20) trans-Dodec-2-enoyl-[acp] <=> Dodecanoyl-[acyl-carrier protein]. Dodecanoyl-[acyl-carrier protein] + NAD+ <=> trans-Dodec-2-enoyl-[acp] + NADH + H+ (R04724, EC 1.3.1.9). Catalysed by enoyl-[acyl-carrier protein] reductase I: F652_1528. Alternatively: Dodecanoyl-[acyl-carrier protein] + NADP+ <=> trans-Dodec-2-enoyl-[acp] + NADPH + H+ (R04725, EC 1.3.1.10). Catalysed by enoyl-[acyl-carrier protein] reductase I: F652_1528.
(21) Dodecanoyl-[acyl-carrier protein] + Malonyl-[acyl-carrier protein] => 3-Oxotetradecanoyl-[acp]. Dodecanoyl-[acyl-carrier protein] + Malonyl-[acyl-carrier protein] <=> 3-Oxotetradecanoyl-[acp] + CO2 + Acyl-carrier protein (R04726, EC 2.3.1.179, 2.3.1.41). Catalysed by 3-oxoacyl-[acyl-carrier-protein] synthase I: F652_1975; 3-oxoacyl-[acyl-carrier-protein] synthase II: F652_1636.
(22) 3-Oxotetradecanoyl-[acp] <=> (3R)-3-Hydroxytetradecanoyl-[acyl-carrier protein]. Reaction R04566.
(23) (3R)-3-Hydroxytetradecanoyl-[acyl-carrier protein] <=> trans-Tetradec-2-enoyl-[acp]. (3R)-3-Hydroxytetradecanoyl-[acyl-carrier protein] <=> trans-Tetradec-2-enoyl-[acp] + H2O (R04568, EC 4.2.1.59). Catalysed by 3-hydroxyacyl-[acyl-carrier protein] dehydratase / trans-2-decenoyl-[acyl-carrier protein] isomerase: F652_740; 3-hydroxyacyl-[acyl-carrier-protein] dehydratase: F652_2467.
(24) trans-Tetradec-2-enoyl-[acp] <=> Tetradecanoyl-[acp]. Tetradecanoyl-[acp] + NAD+ <=> trans-Tetradec-2-enoyl-[acp] + NADH + H+ (R04966, EC 1.3.1.9). Catalysed by enoyl-[acyl-carrier protein] reductase I: F652_1528. Alternatively: Tetradecanoyl-[acp] + NADP+ <=> trans-Tetradec-2-enoyl-[acp] + NADPH + H+ (R04967, EC 1.3.1.10). Catalysed by enoyl-[acyl-carrier protein] reductase I: F652_1528.
(25) Tetradecanoyl-[acp] + Malonyl-[acyl-carrier protein] => 3-Oxohexadecanoyl-[acp]. Tetradecanoyl-[acp] + Malonyl-[acyl-carrier protein] <=> 3-Oxohexadecanoyl-[acp] + CO2 + Acyl-carrier protein (R04968, EC 2.3.1.179, 2.3.1.41). Catalysed by 3-oxoacyl-[acyl-carrier-protein] synthase I: F652_1975; 3-oxoacyl-[acyl-carrier-protein] synthase II: F652_1636.
(26) 3-Oxohexadecanoyl-[acp] <=> (3R)-3-Hydroxypalmitoyl-[acyl-carrier protein]. Reaction R04543.
(27) (3R)-3-Hydroxypalmitoyl-[acyl-carrier protein] <=> trans-Hexadec-2-enoyl-[acp]. (3R)-3-Hydroxypalmitoyl-[acyl-carrier protein] <=> trans-Hexadec-2-enoyl-[acp] + H2O (R04544, EC 4.2.1.59). Catalysed by 3-hydroxyacyl-[acyl-carrier protein] dehydratase / trans-2-decenoyl-[acyl-carrier protein] isomerase: F652_740; 3-hydroxyacyl-[acyl-carrier-protein] dehydratase: F652_2467.
(28) trans-Hexadec-2-enoyl-[acp] <=> Hexadecanoyl-[acp]. Hexadecanoyl-[acp] + NAD+ <=> trans-Hexadec-2-enoyl-[acp] + NADH + H+ (R04969, EC 1.3.1.9). Catalysed by enoyl-[acyl-carrier protein] reductase I: F652_1528. Alternatively: Hexadecanoyl-[acp] + NADP+ <=> trans-Hexadec-2-enoyl-[acp] + NADPH + H+ (R04970, EC 1.3.1.10). Catalysed by enoyl-[acyl-carrier protein] reductase I: F652_1528.

Reaction sequence 2 (genes listed for only part of it)
(1) Acetyl-CoA <=> Malonyl-CoA. ATP + Acetyl-CoA + HCO3- <=> ADP + Orthophosphate + Malonyl-CoA (R00742, EC 6.4.1.2). Catalysed by acetyl-CoA carboxylase, biotin carboxylase subunit: F652_2932; acetyl-CoA carboxylase carboxyl transferase subunit alpha: F652_2462; acetyl-CoA carboxylase carboxyl transferase subunit beta: F652_1954; acetyl-CoA carboxylase biotin carboxyl carrier protein: F652_2931.
(2) Malonyl-CoA => Malonyl-[acyl-carrier protein]. Malonyl-CoA + Acyl-carrier protein <=> CoA + Malonyl-[acyl-carrier protein] (R01626, EC 2.3.1.39). Catalysed by [acyl-carrier-protein] S-malonyltransferase: F652_1639.
(3) From the substrate of step 1: Acetyl-CoA => Acetyl-[acyl-carrier protein]. Reaction R01624.
(4) Acetyl-[acyl-carrier protein] + Malonyl-[acyl-carrier protein] => Acetoacetyl-[acp]. Reaction R04355 (F652_1975, F652_1636), as in step 1 of reaction sequence 1.
Alternative to steps 3-4: Acetyl-CoA + Malonyl-[acyl-carrier protein] => Acetoacetyl-[acp]. Acetyl-CoA + Malonyl-[acyl-carrier protein] <=> Acetoacetyl-[acp] + CoA + CO2 (R10707, EC 2.3.1.180). Catalysed by 3-oxoacyl-[acyl-carrier-protein] synthase III: F652_1640.

Further reactions
Hexadecanoic acid => Palmitoyl-CoA. ATP + Hexadecanoic acid + CoA <=> AMP + Palmitoyl-CoA + Diphosphate (R01280, EC 6.2.1.3). Catalysed by long-chain-fatty-acid---CoA ligase: F652_1049, F652_2590.
Acyl-[acyl-carrier protein] + Malonyl-[acyl-carrier protein] => 3-Oxoacyl-[acyl-carrier protein]. Acyl-[acyl-carrier protein] + Malonyl-[acyl-carrier protein] <=> 3-Oxoacyl-[acyl-carrier protein] + CO2 + Acyl-carrier protein (R02768, EC 2.3.1.179, 2.3.1.41). Catalysed by 3-oxoacyl-[acyl-carrier-protein] synthase I: F652_1975; 3-oxoacyl-[acyl-carrier-protein] synthase II: F652_1636.
(3R)-3-Hydroxyacyl-[acyl-carrier protein] <=> trans-2,3-Dehydroacyl-[acyl-carrier protein]. (3R)-3-Hydroxyacyl-[acyl-carrier protein] <=> trans-2,3-Dehydroacyl-[acyl-carrier protein] + H2O (R10208, EC 4.2.1.59). Catalysed by 3-hydroxyacyl-[acyl-carrier protein] dehydratase / trans-2-decenoyl-[acyl-carrier protein] isomerase: F652_740; 3-hydroxyacyl-[acyl-carrier-protein] dehydratase: F652_2467.
trans-2,3-Dehydroacyl-[acyl-carrier protein] <=> Acyl-[acyl-carrier protein]. Acyl-[acyl-carrier protein] + NAD+ <=> trans-2,3-Dehydroacyl-[acyl-carrier protein] + NADH + H+ (R01403, EC 1.3.1.9). Catalysed by enoyl-[acyl-carrier protein] reductase I: F652_1528.
trans-2,3-Dehydroacyl-[acyl-carrier protein] <=> Acyl-[acyl-carrier protein]. Acyl-[acyl-carrier protein] + NADP+ <=> trans-2,3-Dehydroacyl-[acyl-carrier protein] + NADPH + H+ (R01404, EC 1.3.1.10). Catalysed by enoyl-[acyl-carrier protein] reductase I: F652_1528.
Hexadecanoyl-[acp] + Malonyl-[acyl-carrier protein] => 3-Oxostearoyl-[acp]. Hexadecanoyl-[acp] + Malonyl-[acyl-carrier protein] <=> 3-Oxostearoyl-[acp] + Acyl-carrier protein + CO2 (R07762, EC 2.3.1.179, 2.3.1.41). Catalysed by 3-oxoacyl-[acyl-carrier-protein] synthase I: F652_1975; 3-oxoacyl-[acyl-carrier-protein] synthase II: F652_1636.
(3R)-3-Hydroxyoctadecanoyl-[acyl-carrier protein] <=> (2E)-Octadecenoyl-[acp]. (3R)-3-Hydroxyoctadecanoyl-[acyl-carrier protein] <=> (2E)-Octadecenoyl-[acp] + H2O (R07764, EC 2.3.1.-, 4.2.1.-). Catalysed by 3-hydroxyacyl-[acyl-carrier-protein] dehydratase: F652_2467.
(2E)-Octadecenoyl-[acp] <=> Octadecanoyl-[acyl-carrier protein]. (2E)-Octadecenoyl-[acp] + NADH + H+ <=> Octadecanoyl-[acyl-carrier protein] + NAD+ (R07765, EC 1.3.1.9). Catalysed by enoyl-[acyl-carrier protein] reductase I: F652_1528.
trans-Dec-2-enoyl-[acp] <=> cis-Dec-3-enoyl-[acp] (R07639, EC 5.3.3.14). Catalysed by 3-hydroxyacyl-[acyl-carrier protein] dehydratase / trans-2-decenoyl-[acyl-carrier protein] isomerase: F652_740.
Long-chain fatty acid => Long-chain acyl-CoA. ATP + Long-chain fatty acid + CoA <=> AMP + Diphosphate + Long-chain acyl-CoA (R00390, EC 6.2.1.3). Catalysed by long-chain-fatty-acid---CoA ligase: F652_1049, F652_2590.

Name of this pathway: Fatty acid biosynthesis - Enterobacteriaceae bacterium bta3-1
KEGG pathway ebb00061
Class: Metabolism > Lipid metabolism

Modules complete in this genome
beta-Oxidation, acyl-CoA synthesis (M00086)
Fatty acid biosynthesis, initiation (M00082)
Fatty acid biosynthesis, elongation (M00083)
